# Cardiolipin Biosynthesis CL(10:0/a-13:0/a-13:0/23:0) (SMP0179349)

Organism: Homo sapiens
Category: Metabolite Pathway / Metabolic

## Description
Cardiolipin (CL) is an important component of the inner mitochondrial membrane where it constitutes about 20% of the total lipid composition. It is essential for the optimal function of numerous enzymes that are involved in mitochondrial energy metabolism (Wikipedia). Cardiolipin biosynthesis occurs mainly in the mitochondria, but there also exists an alternative synthesis route for CDP-diacylglycerol that takes place in the endoplasmic reticulum. This second route may supplement this pathway. All membrane-localized enzymes are coloured dark green in the image. First, dihydroxyacetone phosphate (or glycerone phosphate) from glycolysis is used by the cytosolic enzyme glycerol-3-phosphate dehydrogenase [NAD(+)] to synthesize sn-glycerol 3-phosphate. Second, the mitochondrial outer membrane enzyme glycerol-3-phosphate acyltransferase esterifies an acyl-group to the sn-1 position of sn-glycerol 3-phosphate to form 1-acyl-sn-glycerol 3-phosphate (lysophosphatidic acid or LPA). Third, the enzyme 1-acyl-sn-glycerol-3-phosphate acyltransferase converts LPA into phosphatidic acid (PA or 1,2-diacyl-sn-glycerol 3-phosphate) by esterifying an acyl-group to the sn-2 position of the glycerol backbone. PA is then transferred to the inner mitochondrial membrane to continue cardiolipin synthesis. Fourth, magnesium-dependent phosphatidate cytidylyltransferase catalyzes the conversion of PA into CDP-diacylglycerol. Fifth, CDP-diacylglycerol--glycerol-3-phosphate 3-phosphatidyltransferase synthesizes phosphatidylglycerophosphate (PGP). Sixth, phosphatidylglycerophosphatase and protein-tyrosine phosphatase dephosphorylates PGP to form phosphatidylglycerol (PG). Last, cardiolipin synthase catalyzes the synthesis of cardiolipin by transferring a phosphatidyl group from a second CDP-diacylglycerol to PG. It requires a divalent metal cation cofactor.

## Reactions among these elements
1. Dihydroxyacetone phosphate + NADH => Glycerol 3-phosphate + NAD; enzyme: Glycerol-3-phosphate dehydrogenase [NAD(+)], cytoplasmic (GPD1)
2. Decanoyl-CoA + Glycerol 3-phosphate => Coenzyme A + LysoPA(10:0/0:0); enzyme: Glycerol-3-phosphate acyltransferase (GPAM), glycerol-3-phosphate acyltransferase
3. LysoPA(10:0/0:0) + Anteisotridecanoyl-CoA => Coenzyme A + PA(10:0/a-13:0); enzyme: 1-Acyl-sn-glycerol-3-phosphate acyltransferase epsilon

## Proteins
Glycerol-3-phosphate dehydrogenase [NAD(+)], cytoplasmic (GPD1, P21695); 1-Acyl-sn-glycerol-3-phosphate acyltransferase epsilon (AGPAT5, Q9NUQ2); Phosphatidate cytidylyltransferase 2 (CDS2, O95674); CDP-diacylglycerol--glycerol-3-phosphate 3-phosphatidyltransferase, mitochondrial (PGS1, Q32NB8); Phosphatidylglycerophosphatase and protein-tyrosine phosphatase 1 (PTPMT1, Q8WUK0); Cardiolipin synthase (CRLS1, Q9UJA2); Glycerol-3-phosphate acyltransferase

## Genes in the diagram
GPAM

## Metabolites
Anteisotridecanoyl-CoA; Coenzyme A; Cytidine monophosphate; Cytidine triphosphate; Decanoyl-CoA; Dihydroxyacetone phosphate; Glycerol 3-phosphate; Hydrogen Ion; LysoPA(10:0/0:0); NAD; NADH; PA(10:0/a-13:0); PG(16:0/16:0); Phosphate; Pyrophosphate; Water

## References
PMID 16678169, PMID 21173190, PMID 22409430, PMID 16460752, PMID 24549054, PMID 7772607, PMID 14702039, PMID 17974005